Bacterial chemotaxis - Bacillus mycoides ATCC 6462
KEGG pathway bmyo02030
Organism: Bacillus mycoides ATCC 6462 (Prokaryotes > Bacteria > Bacilli > Bacillus)
Genes are placed on KEGG's reference pathway by orthology. The organism may not use every step.
Class: Cellular Processes > Cell motility

Chemotaxis is the process by which cells sense chemical gradients in their environment and then move towards more favorable conditions. In chemotaxis, events at the receptors control autophosphorylation of the CheA histidine kinase, and the phosphohistidine is the substrate for the response regulator CheY, which catalyzes the transfer of the phosphoryl group to a conserved aspartate. The resulting CheY-P can interact with the switch mechanism in the motor. This interaction causes a change in behavior, such as in direction or speed of rotation of flagella.

Interactions and regulation (reference wiring, genes placed by orthology):
- Key: -> activation, -| inhibition, => induced expression, =| repressed expression, --- binding, -+- dissociation, ..> indirect effect, -/- lost interaction, ... state change.
- BG05_4880 [cheA] -> BG05_4264 [cheV] (phosphorylation)
- BG05_4881 [cheR] -> BG05_3978 [mcp] group (BG05_3978 [mcp], BG05_5350 [mcp], BG05_97 [mcp], BG05_985 [mcp], BG05_986 [mcp]) (methylation, inhibition)
- BG05_3978 [mcp] group -> BG05_4880 [cheA]
- the complex of fliN/BG05_4257 [fliN] + BG05_4256 [fliM] ..> the complex of BG05_1531 [motA] + BG05_1532 [motB]
- D-Ribose -> BG05_5257 [rbsB]

Genes:
- BG05_4881: cheR methyltransferase, SAM binding domain protein [K00575; EC 2.1.1.80]
- BG05_4256: flagellar motor switch protein FliM [K02416]
- fliN (BG05_4255): flagellar motor switch protein FliN [K02417]
- BG05_4257: flagellar motor switch protein FliN [K02417]
- BG05_1531: motA/TolQ/ExbB proton channel family protein [K02556]
- BG05_1532: membrane MotB of proton-channel complex MotA/MotB family protein [K02557]
- BG05_3978: hypothetical protein [K03406]
- BG05_5350: hypothetical protein [K03406]
- BG05_97: methyl-accepting chemotaxis (MCP) signaling domain protein [K03406]
- BG05_985: methyl-accepting chemotaxis (MCP) signaling domain protein [K03406]
- BG05_986: methyl-accepting chemotaxis (MCP) signaling domain protein [K03406]
- BG05_4880: HAMP domain protein [K03407; EC 2.7.13.3]
- BG05_4264: two-component system, chemotaxis family, chemotaxis protein CheV [K03415]
- BG05_5257: periplasmic binding s and sugar binding domain of LacI family protein [K10439]
